KBase model GCF_000196035.1: Ubiquinone and other terpenoid-quinone biosynthesis
Organism: Listeria monocytogenes EGD-e
16 reactions and 10 genes.
The model file names no subsystems; reactions are grouped by the subsystem or pathway that their identifiers have in BiGG, VMH, KEGG or MetaCyc, so a group may be only a fragment of its pathway.

reaction | equation | compartment | EC | gene rule | PMID
rxn03397_c0 | S-Adenosyl-L-methionine + 2-Octaprenyl-6-methoxy-1,4-benzoquinone -> S-Adenosyl-homocysteine + H+ + 2-Octaprenyl-3-methyl-6-methoxy-1,4-benzoquinone | cytosol | 2.1.1.201 | lmo1308 | -
2-Octaprenyl-3-methyl-6-methoxy-1,4-benzoquinone ,NADPH2:oxygen oxidoreductase | NADPH + O2 + H+ + 2-Octaprenyl-3-methyl-6-methoxy-1,4-benzoquinone -> H2O + NADP + 2-Octaprenyl-3-methyl-5-hydroxy-6-methoxy-1,4-benzoquinone | cytosol | 1.14.13.- | - | -
3-demethylubiquinone-9 3-o-methyltransferase | S-Adenosyl-L-methionine + 2-Octaprenyl-3-methyl-5-hydroxy-6-methoxy-1,4-benzoquinone -> S-Adenosyl-homocysteine + H+ + Ubiquinone-8 | cytosol | 2.1.1.64 | - | -
L-Tyrosine:2-oxoglutarate aminotransferase | 2-Oxoglutarate + L-Tyrosine <-> L-Glutamate + p-hydroxyphenylpyruvate | cytosol | 2.6.1.1, 2.6.1.5, 2.6.1.57 | (aspB [lmo1897] and lmo2252) or hisC [lmo1925] | -
rxn04674 | S-Adenosyl-L-methionine + Demethylphylloquinone -> S-Adenosyl-homocysteine + H+ + Vitamin K1 | cytosol | 2.1.1.163 | lmo1308 | -
Chorismate hydroxymutase | Chorismate <-> Isochorismate | cytosol | 5.4.4.2, 5.4.99.6 | menF [lmo1676] or menF [lmo1676] | -
2-succinyl-5-enolpyruvyl-6-hydroxy-3-cyclohexene-1-carboxylate synthase | 2-Oxoglutarate + H+ + Isochorismate -> CO2 + 2-Succinyl-5-enolpyruvyl-6-hydroxy-3-cyclohexene-1-carboxylate | cytosol | 2.2.1.9 | menD [lmo1675] | -
2-succinyl-6-hydroxy-2,4-cyclohexadiene-1-carboxylate synthase | 2-Succinyl-5-enolpyruvyl-6-hydroxy-3-cyclohexene-1-carboxylate -> Pyruvate + SHCHC | cytosol | 4.2.99.20 | lmo1674 | -
(1R,6R)-6-hydroxy-2-succinylcyclohexa-2,4-diene-1-carboxylate hydrolyase (2-succinylbenzoate-forming) | SHCHC -> H2O + Succinylbenzoate | cytosol | 4.2.1.113 | lmo2520 | -
O-Succinylbenzoate:CoA ligase (AMP-forming) | ATP + CoA + Succinylbenzoate -> PPi + AMP + H+ + Succinylbenzoyl-CoA | cytosol | 6.2.1.26 | menE [lmo1672] | -
O-Succinylbenzoyl-CoA 1,4-dihydroxy-2-naphthoate-lyase | Succinylbenzoyl-CoA -> CoA + 1-4-Dihydroxy-2-naphthoate | cytosol | 4.1.3.36 | menB [lmo1673] | -
4-(2-carboxyphenyl)-4-oxobutanoyl-CoA dehydratase (cyclizing) | H+ + Succinylbenzoyl-CoA -> H2O + 1,4-Dihydroxy-2-naphthoyl-CoA | cytosol | 4.1.3.36 | menB [lmo1673] | -
S-adenosyl-L-methionine:3-(all-trans-octaprenyl)benzene-1,2-diol 2-O-methyltransferase | S-Adenosyl-L-methionine + 2-Octaprenyl-6-hydroxyphenol -> S-Adenosyl-homocysteine + H+ + 2-Octaprenyl-6-methoxyphenol | cytosol | 2.1.1.222 | - | -
chorismate pyruvate-lyase (4-hydroxybenzoate-forming) | Chorismate -> Pyruvate + 4-Hydroxybenzoate | cytosol | 4.1.3.40 | - | -
all-trans-octaprenyl-diphosphate:4-hydroxybenzoate 3-octaprenyltransferase | 4-Hydroxybenzoate + Farnesylfarnesylgeraniol -> PPi + H+ + 3-Octaprenyl-4-hydroxybenzoate | cytosol | 2.5.1.-, 2.5.1.39 | - | -
3-octaprenyl-4-hydroxybenzoate carboxy-lyase | H+ + 3-Octaprenyl-4-hydroxybenzoate -> CO2 + 2-Octaprenylphenol | cytosol | 4.1.1.- | - | -